De Novo Triacylglycerol Biosynthesis TG(15:0/20:3(5Z,8Z,11Z)/18:2(9Z,12Z)) (SMP0017240, PW018115)

Organism: Homo sapiens
Category: Metabolite Pathway / Metabolic

Description
A triglyceride (TG, triacylglycerol, TAG, or triacylglyceride) is an ester derived from glycerol and three fatty acids. Triglycerides are the main constituents of body fat in humans and other animals, as well as vegetable fat. They are also present in the blood to enable the bidirectional transference of adipose fat and blood glucose from the liver, and are a major component of human skin oils. (Wikipedia) De novo biosynthesis of triglycerides is also known as the phosphatidic acid pathway, and it is mainly associated with the liver and adipose tissue. All membrane-localized enzymes are coloured dark green in the image. First, dihydroxyacetone phosphate (or glycerone phosphate) from glycolysis is used by the cytosolic enzyme glycerol-3-phosphate dehydrogenase [NAD(+)] to synthesize sn-glycerol 3-phosphate. Second, the mitochondrial outer membrane enzyme glycerol-3-phosphate acyltransferase esterifies an acyl-group to the sn-1 position of sn-glycerol 3-phosphate to form 1-acyl-sn-glycerol 3-phosphate (lysophosphatidic acid or LPA). The next three steps are localized to the endoplasmic reticulum membrane. The enzyme 1-acyl-sn-glycerol-3-phosphate acyltransferase converts LPA into phosphatidic acid (1,2-diacyl-sn-glycerol 3-phosphate) by esterifying an acyl-group to the sn-2 position of the glycerol backbone. Next, magnesium-dependent phosphatidate phosphatase catalyzes the conversion of phosphatidic acid into diacylglycerol. Last, the enzyme diacylglycerol O-acyltransferase synthesizes triacylglycerol from diacylglycerol and a fatty acyl-CoA.

Reactions
1. NADH + Dihydroxyacetone phosphate + Hydrogen Ion => NAD + Glycerol 3-phosphate; catalyst: Glycerol-3-phosphate dehydrogenase [NAD(+)], cytoplasmic (GPD1)
2. Pentadecanoyl-CoA + Glycerol 3-phosphate => Coenzyme A + LPA(15:0/0:0); catalyst: Glycerol-3-phosphate acyltransferase 1, mitochondrial (GPAM)
3. LPA(15:0/0:0) + Meadoyl-CoA => Coenzyme A + PA(15:0/20:3(5Z,8Z,11Z)); catalyst: 1-acyl-sn-glycerol-3-phosphate acyltransferase alpha (AGPAT1)
4. Water + PA(15:0/20:3(5Z,8Z,11Z)) => DG(15:0/20:3(5Z,8Z,11Z)/0:0) + Phosphate; catalyst: Phosphatidate phosphatase LPIN1 (LPIN1)
5. Linoleoyl-CoA + DG(15:0/20:3(5Z,8Z,11Z)/0:0) => Coenzyme A + TG(15:0/20:3(5Z,8Z,11Z)/18:2(9Z,12Z)); catalyst: Diacylglycerol O-acyltransferase 1 (DGAT1)

Linked pathways
Glycolysis via Dihydroxyacetone phosphate

Proteins
Glycerol-3-phosphate acyltransferase 1, mitochondrial (GPAM, Q9HCL2); Glycerol-3-phosphate dehydrogenase [NAD(+)], cytoplasmic (GPD1, P21695); 1-acyl-sn-glycerol-3-phosphate acyltransferase alpha (AGPAT1, Q99943); Diacylglycerol O-acyltransferase 1 (DGAT1, O75907); Phosphatidate phosphatase LPIN1 (LPIN1, Q14693)

Metabolites
Coenzyme A; DG(15:0/20:3(5Z,8Z,11Z)/0:0); Dihydroxyacetone phosphate; Glycerol 3-phosphate; Hydrogen Ion; LPA(15:0/0:0); Linoleoyl-CoA; Meadoyl-CoA; NAD; NADH; PA(15:0/20:3(5Z,8Z,11Z)); Pentadecanoyl-CoA; Phosphate; TG(15:0/20:3(5Z,8Z,11Z)/18:2(9Z,12Z)); Water

References
PMID 18238778, PMID 21873652, PMID 16214399, PMID 8944226, PMID 24549054, PMID 7772607, PMID 14702039, PMID 17974005